# Pentose phosphate pathway - Moraxella sp. DOX410
KEGG pathway mow00030
Organism: Moraxella sp. DOX410 (Prokaryotes > Bacteria > other Gammaproteobacteria > Moraxella)
Derived from the reference map by orthology, which does not show that the pathway is active here.
Only part of this genome's gene assignments is listed here.
Class: Metabolism > Carbohydrate metabolism

Pentose phosphate pathway, non-oxidative phase, fructose-6P => ribose-5P (module M00007, complete in this genome):
(1) D-Fructose 6-phosphate + D-Glyceraldehyde 3-phosphate <=> D-Erythrose 4-phosphate + D-Xylulose 5-phosphate (R01067, EC 2.2.1.1). Catalysed by transketolase: tkt (RNZ41_05805).
(2) D-Erythrose 4-phosphate + D-Fructose 6-phosphate <=> Sedoheptulose 7-phosphate + D-Glyceraldehyde 3-phosphate. Reaction R08575.
(3) Sedoheptulose 7-phosphate + D-Glyceraldehyde 3-phosphate <=> D-Ribose 5-phosphate + D-Xylulose 5-phosphate (R01641, EC 2.2.1.1). Catalysed by transketolase: tkt.
(4) D-Xylulose 5-phosphate <=> D-Ribulose 5-phosphate. D-Ribulose 5-phosphate <=> D-Xylulose 5-phosphate (R01529, EC 5.1.3.1). Catalysed by ribulose-phosphate 3-epimerase: rpe (RNZ41_07510).
(5) D-Ribulose 5-phosphate <=> D-Ribose 5-phosphate. D-Ribose 5-phosphate <=> D-Ribulose 5-phosphate (R01056, EC 5.3.1.6). Catalysed by ribose 5-phosphate isomerase A: rpiA (RNZ41_06440).

Pentose phosphate pathway (Pentose phosphate cycle) (module M00004, partly present):
(1) beta-D-Glucose 6-phosphate => D-Glucono-1,5-lactone 6-phosphate. Reaction R02736 or R10907.
(2) D-Glucono-1,5-lactone 6-phosphate => 6-Phospho-D-gluconate. Reaction R02035.
(3) 6-Phospho-D-gluconate => D-Ribulose 5-phosphate. Reaction R01528 or R10221.
(4) D-Ribulose 5-phosphate <=> D-Xylulose 5-phosphate. Reaction R01529 (rpe), as in step 4 of module M00007.
(5) From the product of step 3: D-Ribulose 5-phosphate <=> D-Ribose 5-phosphate. Reaction R01056 (rpiA), as in step 5 of module M00007.
(6) D-Ribose 5-phosphate + D-Xylulose 5-phosphate <=> Sedoheptulose 7-phosphate + D-Glyceraldehyde 3-phosphate. Reaction R01641 (tkt), as in step 3 of module M00007.
(7) Sedoheptulose 7-phosphate + D-Glyceraldehyde 3-phosphate <=> D-Erythrose 4-phosphate + D-Fructose 6-phosphate. Reaction R08575.
(8) D-Erythrose 4-phosphate + D-Xylulose 5-phosphate <=> D-Fructose 6-phosphate + D-Glyceraldehyde 3-phosphate. Reaction R01067 (tkt), as in step 1 of module M00007.
(9) D-Fructose 6-phosphate <=> alpha-D-Glucose 6-phosphate. alpha-D-Glucose 6-phosphate <=> D-Fructose 6-phosphate (R13199, EC 5.3.1.9). Catalysed by glucose-6-phosphate isomerase: pgi (RNZ41_01225).
(10) alpha-D-Glucose 6-phosphate <=> beta-D-Glucose 6-phosphate (R02739, EC 5.3.1.9). Catalysed by glucose-6-phosphate isomerase: pgi.

Further reactions:
  D-Fructose 1,6-bisphosphate <=> D-Glyceraldehyde 3-phosphate. D-Fructose 1,6-bisphosphate <=> Glycerone phosphate + D-Glyceraldehyde 3-phosphate (R01068, EC 4.1.2.13). Catalysed by fructose-bisphosphate aldolase, class II: fba (RNZ41_05760).
  alpha-D-Glucose 6-phosphate <=> beta-D-Fructose 6-phosphate (R02740, EC 5.3.1.9). Catalysed by glucose-6-phosphate isomerase: pgi.

Modules complete in this genome:
  Pentose phosphate pathway, non-oxidative phase, fructose-6P => ribose-5P (M00007)
